Phenylalanine metabolism in Lactiplantibacillus plantarum WCFS1
Subsystem of model_lp12 (SystemsBioinformatics/pub-data), a genome-scale metabolic model of Lactiplantibacillus plantarum WCFS1. It holds 5 reactions and 6 genes.

1. R02611 (Phenylethylalcohol+NAD+<=>Phenylacetaldehyde+NADH+H+)
   Phenylethyl alcohol + NAD+ <=> Phenylacetaldehyde + H+ + NADH  (C 00001)
   Genes: lp_3054

2. R02540 (2-Phenylacetamide+H2O<=>Phenylaceticacid+Ammonia)
   2-Phenylacetamide + H2O <=> Phenylacetic acid + Ammonia  (C 00001)
   Genes: lp_0433

3. R01424 (Hippurate+H2O<=>Benzoate+Glycine)
   Hippurate + H2O <=> Benzoate + Glycine  (C 00001)
   Genes: lp_1664

4. R00694 (L-Phenylalanine+2-Oxoglutarate<=>Phenylpyruvate+L-Glutamate)
   L-Phenylalanine + 2-Oxoglutarate <=> L-Glutamate + Phenylpyruvate  (C 00001)
   Genes: lp_1407 or lp_2551

5. R00228 (Acetaldehyde+CoA+NAD+<=>Acetyl-CoA+NADH+H+)
   Acetaldehyde + CoA + NAD+ <=> Acetyl-CoA + H+ + NADH  (C 00001)
   Genes: lp_0329

Genes: lp_3054, lp_0433, lp_1664, lp_1407, lp_2551, lp_0329